EMBL GEMs unicellular cyanobacterium SU3: Oxidative Phosphorylation
Organism: unicellular cyanobacterium SU3
15 reactions and 28 genes.
The model file names no subsystems; reactions are grouped by the subsystem or pathway that their identifiers have in BiGG, VMH, KEGG or MetaCyc, so a group may be only a fragment of its pathway.

1. Calcium transport via ABC system, EC 3.6.3.8
   ATP [cytosol] + H2O [cytosol] + Calcium [extracellular space] -> ADP [cytosol] + Calcium [cytosol] + H+ [cytosol] + Phosphate [cytosol]
   Genes: WP_087589221.1

2. Glucose dehydrogenase (ubiquinone-8 as acceptor) (periplasm)
   Ubiquinone-8 [cytosol] + D-Glucose [periplasm] + H2O [periplasm] -> Ubiquinol-8 [cytosol] + D-Gluconate [periplasm] + H+ [periplasm]
   Genes: WP_087589282.1

3. NADH dehydrogenase (ubiquinone-8 )
   H+ + NADH + Ubiquinone-8 -> NAD+ + Ubiquinol-8  (cytosol)
   Genes: WP_087588809.1 or WP_087589234.1 or WP_087589941.1

4. NADH dehydrogenase (demethylmenaquinone-8 & 0 protons)
   2-Demethylmenaquinone 8 + H+ + NADH -> 2-Demethylmenaquinol 8 + NAD+  (cytosol)
   Genes: WP_087588809.1

5. NADPH Quinone Reductase (Ubiquinone-8)
   H+ + NADPH + Ubiquinone-8 -> NADP+ + Ubiquinol-8  (cytosol)
   Genes: WP_087588892.1

6. NAD transhydrogenase, EC 1.6.1.3
   NAD+ + NADPH -> NADH + NADP+  (cytosol)
   Genes: (WP_087591425.1 and WP_087591426.1) or (WP_008275442.1 and WP_087591425.1 and WP_087591426.1)

7. Nitrate reductase (Ubiquinol-8)
   2 H+ [cytosol] + Nitrate [cytosol] + Ubiquinol-8 [cytosol] -> H2O [cytosol] + Nitrite [cytosol] + Ubiquinone-8 [cytosol] + 2 H+ [extracellular space]

8. NAD(P) transhydrogenase (periplasm), EC 1.6.1.1
   NADH [cytosol] + NADP+ [cytosol] + 2 H+ [periplasm] -> 2 H+ [cytosol] + NAD+ [cytosol] + NADPH [cytosol]
   Genes: WP_087591425.1 and WP_087591426.1

9. Thioredoxin reductase (NADPH), EC 1.8.1.9
   H+ + NADPH + Oxidized thioredoxin -> NADP+ + Reduced thioredoxin  (cytosol)
   Genes: WP_087589314.1

10. Cytochrome oxidase bd (plastocianine-8  2 protons) (periplasm)
   0.5 O2 + Plastoquinol -> H2O + Plastoquinone  (periplasm)
   Genes: WP_087591189.1 and WP_087591190.1

11. NAD(P)H dehydrogenase (plastoquinone-8 & 3 protons) (periplasm)
   4 H+ [cytosol] + NADPH [cytosol] + Plastoquinone [periplasm] -> NADP+ [cytosol] + 3 H+ [periplasm] + Plastoquinol [periplasm]
   Genes: (WP_008274681.1 and WP_008275059.1 and WP_087589234.1 and WP_087591614.1 and WP_087591615.1 and WP_087591827.1 and WP_087591828.1 and WP_087591829.1 and WP_087592451.1 and WP_087592473.1 and WP_087592624.1 and WP_087593239.1 and WP_087593240.1 and WP_087593241.1 and WP_087593242.1 and WP_087593766.1) or (WP_008274681.1 and WP_008275059.1 and WP_087589234.1 and WP_087591614.1 and WP_087591615.1 and WP_087591827.1 and WP_087591828.1 and WP_087591829.1 and WP_087592451.1 and WP_087592473.1 and WP_087593239.1 and WP_087593240.1 and WP_087593241.1 and WP_087593242.1 and WP_087593750.1 and WP_087593766.1)

12. NAD(P)H dehydrogenase (plastoquinone-8 & 3 protons) (periplasm)
   4 H+ [cytosol] + NADH [cytosol] + Plastoquinone [periplasm] -> NAD+ [cytosol] + 3 H+ [periplasm] + Plastoquinol [periplasm]
   Genes: (WP_008274681.1 and WP_008275059.1 and WP_087589234.1 and WP_087591614.1 and WP_087591615.1 and WP_087591827.1 and WP_087591828.1 and WP_087591829.1 and WP_087592451.1 and WP_087592473.1 and WP_087592624.1 and WP_087593239.1 and WP_087593240.1 and WP_087593241.1 and WP_087593242.1 and WP_087593766.1) or (WP_008274681.1 and WP_008275059.1 and WP_087589234.1 and WP_087591614.1 and WP_087591615.1 and WP_087591827.1 and WP_087591828.1 and WP_087591829.1 and WP_087592451.1 and WP_087592473.1 and WP_087593239.1 and WP_087593240.1 and WP_087593241.1 and WP_087593242.1 and WP_087593750.1 and WP_087593766.1)

13. NADH dehydrogenase (menaquinone-8 & 0 protons)
   H+ + Menaquinone 8 + NADH -> Menaquinol 8 + NAD+  (cytosol)
   Genes: WP_087588809.1

14. Thiosulfate Dehydrogenase menaquinone 8  periplasm
   Menaquinol 8 [cytosol] + 2 H+ [periplasm] + Thiosulfate [periplasm] -> 2 H+ [cytosol] + Menaquinone 8 [cytosol] + Hydrogen sulfide [periplasm] + Sulfite [periplasm]

15. Trithionate Reductase
   Menaquinol 8 [cytosol] + Trithionate [periplasm] -> 4 H+ [cytosol] + Menaquinone 8 [cytosol] + Sulfite [periplasm] + Thiosulfate [periplasm]